Metabolic pathways - Pseudomonas aeruginosa DK2 (part 10 of 10)
KEGG pathway pdk01100
Organism: Pseudomonas aeruginosa DK2 (Prokaryotes > Bacteria > other Gammaproteobacteria > Pseudomonas)
Genes are placed on KEGG's reference pathway by orthology. The organism may not use every step.

[Further reactions]
  (R)-S-Lactoylglutathione <=> (R)-Lactate. (R)-S-Lactoylglutathione + H2O <=> Glutathione + (R)-Lactate (R01736, EC 3.1.2.6). Catalysed by hydroxyacylglutathione hydrolase: PADK2_16600, PADK2_21550.
  2-Keto-D-gluconic acid <=> D-Gluconic acid. D-Gluconic acid + NADP+ <=> 2-Keto-D-gluconic acid + NADPH + H+ (R01739, EC 1.1.1.215). Catalysed by glyoxylate/hydroxypyruvate/2-ketogluconate reductase: PADK2_04845.
  2-Keto-D-gluconic acid <=> D-Gluconic acid. D-Gluconic acid + FAD <=> 2-Keto-D-gluconic acid + FADH2 (R01741, EC 1.1.99.3). Catalysed by gluconate 2-dehydrogenase alpha chain: PADK2_13950; gluconate 2-dehydrogenase gamma chain: PADK2_13955; gluconate 2-dehydrogenase (acceptor) , cytochrome c subunit: PADK2_13945.
  O-Acetyl-L-homoserine <=> L-Homoserine. Acetyl-CoA + L-Homoserine <=> CoA + O-Acetyl-L-homoserine (R01776, EC 2.3.1.31). Catalysed by homoserine O-acetyltransferase/O-succinyltransferase: metX.
  Quinate <=> 3-Dehydroquinate. Quinate + NAD+ <=> 3-Dehydroquinate + NADH + H+ (R01872, EC 1.1.1.24). Catalysed by quinate/shikimate dehydrogenase (NAD+): PADK2_01210.
  O-Acetyl-L-homoserine <=> L-Homocysteine. O-Acetyl-L-homoserine + Thiosulfate + Thioredoxin + H+ <=> L-Homocysteine + Sulfite + Thioredoxin disulfide + Acetate (R02026). Catalysed by O-acetylhomoserine (thiol)-lyase: PADK2_26620.
  Imidazole-4-acetaldehyde <=> Imidazole-4-acetate. Imidazole-4-acetaldehyde + NAD+ + H2O <=> Imidazole-4-acetate + NADH + H+ (R04065, EC 1.2.1.3). Catalysed by aldehyde dehydrogenase (NAD+): PADK2_25985.
  N-Methylhistamine <=> Methylimidazole acetaldehyde. N-Methylhistamine + H2O + Oxygen <=> Methylimidazole acetaldehyde + Ammonia + Hydrogen peroxide (R04674, EC 1.4.3.4). Catalysed by monoamine oxidase: PADK2_02120.
  Nicotinamide-beta-riboside <=> Nicotinamide D-ribonucleotide. Nicotinamide D-ribonucleotide + H2O <=> Nicotinamide-beta-riboside + Orthophosphate (R02323, EC 3.1.3.5). Catalysed by 5'/3'-nucleotidase: surE.
  Nicotinamide D-ribonucleotide <=> NAD+. NAD+ + H2O <=> AMP + Nicotinamide D-ribonucleotide (R00103, EC 3.6.1.22, 3.6.1.9). Catalysed by NAD+ diphosphatase: nudC; nucleoside triphosphate diphosphatase: mazG.
  Nicotinamide D-ribonucleotide <=> NAD+. ATP + Nicotinamide D-ribonucleotide <=> Diphosphate + NAD+ (R00137, EC 2.7.7.18). Catalysed by nicotinate-nucleotide adenylyltransferase: nadD, PADK2_26075.
  Nicotinamide D-ribonucleotide <=> Nicotinate D-ribonucleotide. Nicotinamide D-ribonucleotide + H2O <=> Nicotinate D-ribonucleotide + Ammonia (R02322, EC 3.5.1.42). Catalysed by nicotinamide-nucleotide amidase: PADK2_06250, PADK2_14965.
  Deoxyuridine <=> dUMP. dUMP + H2O <=> Deoxyuridine + Orthophosphate (R02102, EC 3.1.3.5). Catalysed by 5'/3'-nucleotidase: surE.
  (R)-S-Lactoylglutathione <=> Methylglyoxal. (R)-S-Lactoylglutathione <=> Glutathione + Methylglyoxal (R02530, EC 4.4.1.5). Catalysed by lactoylglutathione lyase: PADK2_06745, PADK2_22085, PADK2_27050.
  2-Keto-D-gluconic acid <=> 6-Phospho-2-dehydro-D-gluconate. ATP + 2-Keto-D-gluconic acid <=> ADP + 6-Phospho-2-dehydro-D-gluconate (R02658, EC 2.7.1.13). Catalysed by dehydrogluconokinase: PADK2_13970.
  6-Phospho-2-dehydro-D-gluconate <=> 6-Phospho-D-gluconate. 6-Phospho-D-gluconate + NAD+ <=> 6-Phospho-2-dehydro-D-gluconate + NADH + H+ (R02032, EC 1.1.1.43). Catalysed by phosphogluconate 2-dehydrogenase: PADK2_13960.
  6-Phospho-2-dehydro-D-gluconate <=> 6-Phospho-D-gluconate. 6-Phospho-D-gluconate + NADP+ <=> 6-Phospho-2-dehydro-D-gluconate + NADPH + H+ (R02034, EC 1.1.1.43). Catalysed by phosphogluconate 2-dehydrogenase: PADK2_13960.
  beta-D-Fructose 6-phosphate <=> alpha-D-Glucose 6-phosphate. alpha-D-Glucose 6-phosphate <=> beta-D-Fructose 6-phosphate (R02740, EC 5.3.1.9). Catalysed by glucose-6-phosphate isomerase: pgi.
  2-Deoxy-D-ribose 5-phosphate <=> Deoxyribose. 2-Deoxy-D-ribose 5-phosphate + ADP <=> Deoxyribose + ATP (R02750, EC 2.7.1.15). Catalysed by ribokinase: PADK2_15905.
  3-Oxoacyl-[acyl-carrier protein] <=> (3R)-3-Hydroxyacyl-[acyl-carrier protein]. (3R)-3-Hydroxyacyl-[acyl-carrier protein] + NADP+ <=> 3-Oxoacyl-[acyl-carrier protein] + NADPH + H+ (R02767, EC 1.1.1.100). Catalysed by 3-oxoacyl-[acyl-carrier protein] reductase: fabG, PADK2_03880, PADK2_18375, PADK2_29360.
  (3R)-3-Hydroxyacyl-[acyl-carrier protein] <=> trans-2,3-Dehydroacyl-[acyl-carrier protein]. (3R)-3-Hydroxyacyl-[acyl-carrier protein] <=> trans-2,3-Dehydroacyl-[acyl-carrier protein] + H2O (R10208, EC 4.2.1.59). Catalysed by 3-hydroxyacyl-[acyl-carrier protein] dehydratase / trans-2-decenoyl-[acyl-carrier protein] isomerase: PADK2_17660; 3-hydroxyacyl-[acyl-carrier-protein] dehydratase: fabZ.
  UDP-N-acetylmuramoyl-L-alanine <=> UDP-N-acetylmuramoyl-L-alanyl-D-glutamate. ATP + UDP-N-acetylmuramoyl-L-alanine + D-Glutamate <=> ADP + Orthophosphate + UDP-N-acetylmuramoyl-L-alanyl-D-glutamate (R02783, EC 6.3.2.9). Catalysed by UDP-N-acetylmuramoylalanine--D-glutamate ligase: murD (PADK2_23000).
  UDP-N-acetylmuramoyl-L-alanyl-gamma-D-glutamyl-L-lysine <=> UDPMurNAc(oyl-L-Ala-D-gamma-Glu-L-Lys-D-Ala-D-Ala). ATP + UDP-N-acetylmuramoyl-L-alanyl-gamma-D-glutamyl-L-lysine + D-Alanyl-D-alanine <=> ADP + Orthophosphate + UDPMurNAc(oyl-L-Ala-D-gamma-Glu-L-Lys-D-Ala-D-Ala) (R04573, EC 6.3.2.10). Catalysed by UDP-N-acetylmuramoyl-tripeptide--D-alanyl-D-alanine ligase: PADK2_23010.
  UDPMurNAc(oyl-L-Ala-D-gamma-Glu-L-Lys-D-Ala-D-Ala) <=> MurAc(oyl-L-Ala-D-gamma-Glu-L-Lys-D-Ala-D-Ala)-diphospho-undecaprenol. UDPMurNAc(oyl-L-Ala-D-gamma-Glu-L-Lys-D-Ala-D-Ala) + di-trans,poly-cis-Undecaprenyl phosphate <=> UMP + MurAc(oyl-L-Ala-D-gamma-Glu-L-Lys-D-Ala-D-Ala)-diphospho-undecaprenol (R05629, EC 2.7.8.13). Catalysed by phospho-N-acetylmuramoyl-pentapeptide-transferase: mraY.
  MurAc(oyl-L-Ala-D-gamma-Glu-L-Lys-D-Ala-D-Ala)-diphospho-undecaprenol <=> Undecaprenyl-diphospho-N-acetylmuramoyl-(N-acetylglucosamine)-L-alanyl-gamma-D-glutamyl-L-lysyl-D-alanyl-D-alanine. MurAc(oyl-L-Ala-D-gamma-Glu-L-Lys-D-Ala-D-Ala)-diphospho-undecaprenol + UDP-N-acetyl-alpha-D-glucosamine <=> Undecaprenyl-diphospho-N-acetylmuramoyl-(N-acetylglucosamine)-L-alanyl-gamma-D-glutamyl-L-lysyl-D-alanyl-D-alanine + UDP (R05662, EC 2.4.1.227). Catalysed by UDP-N-acetylglucosamine--N-acetylmuramyl-(pentapeptide) pyrophosphoryl-undecaprenol N-acetylglucosamine transferase: murG.
  XTP <=> Xanthosine 5'-phosphate. XTP + H2O <=> Xanthosine 5'-phosphate + Diphosphate (R02720, EC 3.6.1.66). Catalysed by XTP/dITP diphosphohydrolase: PADK2_01945, PADK2_28020.
  5-Hydroxyindoleacetaldehyde <=> Serotonin. Serotonin + H2O + Oxygen <=> 5-Hydroxyindoleacetaldehyde + Ammonia + Hydrogen peroxide (R02908, EC 1.4.3.4). Catalysed by monoamine oxidase: PADK2_02120.
  Pantetheine <=> Pantetheine 4'-phosphate. ATP + Pantetheine <=> ADP + Pantetheine 4'-phosphate (R02971, EC 2.7.1.33). Catalysed by type III pantothenate kinase: PADK2_03275.
  UDP-N-acetylmuramoyl-L-alanine <=> UDP-N-acetylmuramate. ATP + UDP-N-acetylmuramate + L-Alanine <=> ADP + Orthophosphate + UDP-N-acetylmuramoyl-L-alanine (R03193, EC 6.3.2.8). Catalysed by UDP-N-acetylmuramate--alanine ligase: murC (PADK2_22985).
  4-Trimethylammoniobutanal <=> 4-Trimethylammoniobutanoate. 4-Trimethylammoniobutanal + NAD+ + H2O <=> 4-Trimethylammoniobutanoate + NADH + H+ (R03283, EC 1.2.1.3). Catalysed by aldehyde dehydrogenase (NAD+): PADK2_25985.
  3-Hydroxyphenylacetate <=> 3,4-Dihydroxyphenylacetate. 3-Hydroxyphenylacetate + Oxygen + NADH + H+ <=> 3,4-Dihydroxyphenylacetate + NAD+ + H2O (R03299, EC 1.14.14.9). Catalysed by 4-hydroxyphenylacetate 3-monooxygenase: PADK2_03870; flavin reductase (NADH): PADK2_03865.
  2-Carboxy-2,5-dihydro-5-oxofuran-2-acetate <=> 3-Carboxy-cis,cis-muconate (R03307, EC 5.5.1.2). Catalysed by 3-carboxy-cis,cis-muconate cycloisomerase: PADK2_01135.
  3-Carboxy-cis,cis-muconate <=> 3,4-Dihydroxybenzoate. 3,4-Dihydroxybenzoate + Oxygen <=> 3-Carboxy-cis,cis-muconate (R01631, EC 1.13.11.3). Catalysed by protocatechuate 3,4-dioxygenase, alpha subunit: PADK2_00780; protocatechuate 3,4-dioxygenase, beta subunit: PADK2_00775.
  2-Carboxy-2,5-dihydro-5-oxofuran-2-acetate <=> 2-Oxo-2,3-dihydrofuran-5-acetate. 2-Carboxy-2,5-dihydro-5-oxofuran-2-acetate <=> 2-Oxo-2,3-dihydrofuran-5-acetate + CO2 (R03470, EC 4.1.1.44). Catalysed by 4-carboxymuconolactone decarboxylase: PADK2_01145, PADK2_23360.
  3'-AMP <=> Adenosine. 3'-AMP + H2O <=> Adenosine + Orthophosphate (R01562, EC 3.1.3.6). Catalysed by 5'/3'-nucleotidase: surE.
  3'-UMP <=> Uridine. 3'-UMP + H2O <=> Uridine + Orthophosphate (R01877, EC 3.1.3.6). Catalysed by 5'/3'-nucleotidase: surE.
  Cyanate <=> Carbamate. Cyanate + H+ + HCO3- <=> CO2 + Carbamate (R03546, EC 4.2.1.104). Catalysed by cyanate lyase: PADK2_15385.
  Carbamate <=> Carbamoyl phosphate. ATP + Carbamate <=> ADP + Carbamoyl phosphate (R01395, EC 2.7.2.2, 6.3.5.5). Catalysed by carbamate kinase: PADK2_27370; carbamoyl-phosphate synthase large subunit: carB; carbamoyl-phosphate synthase small subunit: PADK2_25260.
  Hydrogen selenide <=> Selenophosphoric acid. ATP + Hydrogen selenide + H2O <=> AMP + Selenophosphoric acid + Orthophosphate (R03595, EC 2.7.9.3). Catalysed by selenide, water dikinase: PADK2_17500.
  Selenophosphoric acid <=> L-Selenocysteinyl-tRNA(Sec). L-Seryl-tRNA(Sec) + Selenophosphoric acid <=> L-Selenocysteinyl-tRNA(Sec) + Orthophosphate (R08219, EC 2.9.1.1). Catalysed by L-seryl-tRNA(Ser) seleniumtransferase: PADK2_25515.
  Glutaminyl-tRNA <=> L-Glutamine. ATP + L-Glutamine + tRNA(Gln) <=> AMP + Diphosphate + Glutaminyl-tRNA (R03652, EC 6.1.1.18). Catalysed by glutaminyl-tRNA synthetase: PADK2_16710.
  Aminoacetone <=> Methylglyoxal. Aminoacetone + H2O + Oxygen <=> Methylglyoxal + Ammonia + Hydrogen peroxide (R02529, EC 1.4.3.4). Catalysed by monoamine oxidase: PADK2_02120.
  Phylloquinone <=> Phylloquinol. Phylloquinone + NADH + H+ <=> Phylloquinol + NAD+ (R03816, EC 1.6.5.2). Catalysed by NAD(P)H dehydrogenase (quinone): PADK2_19515, PADK2_19520, PADK2_21440, PADK2_26365; NAD(P)H dehydrogenase (quinone): PADK2_20950.
  Glutaminyl-tRNA <=> L-Glutamyl-tRNA(Gln). Glutaminyl-tRNA + L-Glutamate + Orthophosphate + ADP <=> L-Glutamyl-tRNA(Gln) + L-Glutamine + ATP + H2O (R03905, EC 6.3.5.7). Catalysed by aspartyl-tRNA(Asn)/glutamyl-tRNA(Gln) amidotransferase subunit A: gatA (PADK2_23345); aspartyl-tRNA(Asn)/glutamyl-tRNA(Gln) amidotransferase subunit B: gatB (PADK2_23350); aspartyl-tRNA(Asn)/glutamyl-tRNA(Gln) amidotransferase subunit C: gatC (PADK2_23340).
  3'-CMP <=> Cytidine. 3'-CMP + H2O <=> Cytidine + Orthophosphate (R02370, EC 3.1.3.6). Catalysed by 5'/3'-nucleotidase: surE.
  3-Hydroxyisovaleryl-CoA <=> 3-Methylcrotonyl-CoA. 3-Hydroxyisovaleryl-CoA <=> 3-Methylcrotonyl-CoA + H2O (R04137, EC 4.2.1.17). Catalysed by enoyl-CoA hydratase: PADK2_06385, PADK2_17565; 3-hydroxyacyl-CoA dehydrogenase / enoyl-CoA hydratase / 3-hydroxybutyryl-CoA epimerase: PADK2_17005; 3-hydroxyacyl-CoA dehydrogenase / enoyl-CoA hydratase / 3-hydroxybutyryl-CoA epimerase / enoyl-CoA isomerase: fadB.
  2-Aminoethylphosphonate <=> Phosphonoacetaldehyde. 2-Aminoethylphosphonate + Pyruvate <=> Phosphonoacetaldehyde + L-Alanine (R04152, EC 2.6.1.37). Catalysed by 2-aminoethylphosphonate-pyruvate transaminase: PADK2_19090.
  (2S,3S)-3-Hydroxy-2-methylbutanoyl-CoA <=> 2-Methylacetoacetyl-CoA. (2S,3S)-3-Hydroxy-2-methylbutanoyl-CoA + NAD+ <=> 2-Methylacetoacetyl-CoA + NADH + H+ (R04203, EC 1.1.1.35). Catalysed by 3-hydroxyacyl-CoA dehydrogenase / enoyl-CoA hydratase / 3-hydroxybutyryl-CoA epimerase: PADK2_17005; 3-hydroxyacyl-CoA dehydrogenase / enoyl-CoA hydratase / 3-hydroxybutyryl-CoA epimerase / enoyl-CoA isomerase: fadB.
  (2S,3S)-3-Hydroxy-2-methylbutanoyl-CoA <=> 2-Methylbut-2-enoyl-CoA. (2S,3S)-3-Hydroxy-2-methylbutanoyl-CoA <=> 2-Methylbut-2-enoyl-CoA + H2O (R04204, EC 4.2.1.17). Catalysed by enoyl-CoA hydratase: PADK2_06385, PADK2_17565; 3-hydroxyacyl-CoA dehydrogenase / enoyl-CoA hydratase / 3-hydroxybutyryl-CoA epimerase: PADK2_17005; 3-hydroxyacyl-CoA dehydrogenase / enoyl-CoA hydratase / 3-hydroxybutyryl-CoA epimerase / enoyl-CoA isomerase: fadB.
  2-Methylbut-2-enoyl-CoA <=> (S)-2-Methylbutanoyl-CoA. (S)-2-Methylbutanoyl-CoA + Acceptor <=> 2-Methylbut-2-enoyl-CoA + Reduced acceptor (R03172, EC 1.3.8.1, 1.3.8.7). Catalysed by butyryl-CoA dehydrogenase: PADK2_12470; acyl-CoA dehydrogenase: PADK2_12480, PADK2_18045, PADK2_21305, PADK2_26385, PADK2_26465.
  trans-3-Hydroxy-L-proline <=> 1-Pyrroline-2-carboxylate. trans-3-Hydroxy-L-proline <=> 1-Pyrroline-2-carboxylate + H2O (R04374, EC 4.2.1.77). Catalysed by trans-L-3-hydroxyproline dehydratase: PADK2_19375.
  5-Hydroxyindoleacetaldehyde <=> 5-Hydroxyindoleacetate. 5-Hydroxyindoleacetaldehyde + NAD+ + H2O <=> 5-Hydroxyindoleacetate + H+ + NADH (R04903, EC 1.2.1.3). Catalysed by aldehyde dehydrogenase (NAD+): PADK2_25985.
  5-Hydroxykynurenamine <=> 4,6-Dihydroxyquinoline. 5-Hydroxykynurenamine + H2O + Oxygen <=> 4,6-Dihydroxyquinoline + Ammonia + Hydrogen peroxide + H2O (R04908, EC 1.4.3.4). Catalysed by monoamine oxidase: PADK2_02120.
  Se-Methyl-L-selenocysteine <=> Methaneselenol. Se-Methyl-L-selenocysteine + H2O <=> Pyruvate + Ammonia + Methaneselenol (R09366, EC 4.4.1.1). Catalysed by cystathionine gamma-lyase: PADK2_02015.
  Selenohomocysteine <=> L-Selenomethionine. Selenohomocysteine + 5-Methyltetrahydropteroyltri-L-glutamate <=> L-Selenomethionine + Tetrahydropteroyltri-L-glutamate (R09365, EC 2.1.1.13, 2.1.1.14). Catalysed by 5-methyltetrahydrofolate--homocysteine methyltransferase: metH; 5-methyltetrahydropteroyltriglutamate--homocysteine methyltransferase: PADK2_16000.
  L-Selenomethionine <=> Methaneselenol. L-Selenomethionine + H2O <=> Methaneselenol + Ammonia + 2-Oxobutanoate (R04770, EC 4.4.1.1). Catalysed by cystathionine gamma-lyase: PADK2_02015.
  L-Selenomethionine <=> Selenomethionyl-tRNA(Met). ATP + L-Selenomethionine + tRNA(Met) <=> AMP + Diphosphate + Selenomethionyl-tRNA(Met) (R04773, EC 6.1.1.10). Catalysed by methionyl-tRNA synthetase: metG (PADK2_06850).
  Guanosine 3'-phosphate <=> Guanosine. Guanosine 3'-phosphate + H2O <=> Guanosine + Orthophosphate (R02148, EC 3.1.3.6). Catalysed by 5'/3'-nucleotidase: surE.
  Ethanol <=> Acetaldehyde. Ethanol + 2 Ferricytochrome c <=> 2 Ferrocytochrome c + Acetaldehyde + 2 H+ (R05198, EC 1.1.2.8). Catalysed by alcohol dehydrogenase (cytochrome c): PADK2_15740.
  trans-3-Chloroacrylic acid <=> trans-3-Chloroallyl aldehyde. trans-3-Chloroallyl aldehyde + H2O <=> trans-3-Chloroacrylic acid + 2 H+ (R05237, EC 1.2.1.3). Catalysed by aldehyde dehydrogenase (NAD+): PADK2_25985.
  trans-3-Chloroallyl aldehyde <=> trans-3-Chloro-2-propene-1-ol. trans-3-Chloro-2-propene-1-ol + NAD+ <=> trans-3-Chloroallyl aldehyde + NADH + H+ (R05233, EC 1.1.1.1). Catalysed by S-(hydroxymethyl)glutathione dehydrogenase / alcohol dehydrogenase: PADK2_06195; alcohol dehydrogenase, propanol-preferring: PADK2_28870.
  cis-3-Chloroacrylic acid <=> cis-3-Chloroallyl aldehyde. cis-3-Chloroallyl aldehyde + H2O <=> cis-3-Chloroacrylic acid + 2 H+ (R05238, EC 1.2.1.3). Catalysed by aldehyde dehydrogenase (NAD+): PADK2_25985.
  cis-3-Chloroallyl aldehyde <=> cis-3-Chloro-2-propene-1-ol. cis-3-Chloro-2-propene-1-ol + NAD+ <=> cis-3-Chloroallyl aldehyde + NADH + H+ (R05234, EC 1.1.1.1). Catalysed by S-(hydroxymethyl)glutathione dehydrogenase / alcohol dehydrogenase: PADK2_06195; alcohol dehydrogenase, propanol-preferring: PADK2_28870.
  Chloroacetic acid <=> Chloroacetaldehyde. Chloroacetaldehyde + NAD+ + H2O <=> Chloroacetic acid + NADH + H+ (R05286, EC 1.2.1.3). Catalysed by aldehyde dehydrogenase (NAD+): PADK2_25985.
  Chloroacetaldehyde <=> 2-Chloroethanol. 2-Chloroethanol + 2 Ferricytochrome c <=> Chloroacetaldehyde + 2 Ferrocytochrome c + 2 H+ (R05285, EC 1.1.2.8). Catalysed by alcohol dehydrogenase (cytochrome c): PADK2_15740.
  Chloroacetic acid <=> Glycolate. Chloroacetic acid + H2O <=> Glycolate + Hydrochloric acid (R05287, EC 3.8.1.2, 3.8.1.3). Catalysed by 2-haloacid dehalogenase: PADK2_21630; haloacetate dehalogenase: PADK2_15220.
  Adipyl-CoA <=> 5-Carboxy-2-pentenoyl-CoA. Adipyl-CoA + FAD <=> 5-Carboxy-2-pentenoyl-CoA + FADH2 (R06943, EC 1.3.99.-). Catalysed by acyl-CoA dehydrogenase: PADK2_17555.
  Cobalt-precorrin 3 <=> Cobalt-precorrin 4. Cobalt-precorrin 3 + S-Adenosyl-L-methionine <=> Cobalt-precorrin 4 + S-Adenosyl-L-homocysteine (R05809, EC 2.1.1.131). Catalysed by cobalt-precorrin 5A hydrolase / cobalt-factor III methyltransferase / precorrin-3B C17-methyltransferase: PADK2_09855.
  L-Allothreonine <=> Glycine. L-Allothreonine <=> Glycine + Acetaldehyde (R06171, EC 4.1.2.48). Catalysed by threonine aldolase: PADK2_21190, PADK2_28805.
  15(S)-HPETE <=> Arachidonate. Arachidonate + Oxygen <=> 15(S)-HPETE (R01593, EC 1.13.11.33). Catalysed by arachidonate 15-lipoxygenase: PADK2_19800.
  2-Fluorobenzoate <=> 2-Fluorocyclohexadiene-cis,cis-1,2-diol-1-carboxylate. 2-Fluorobenzoate + NADH + H+ + Oxygen <=> 2-Fluorocyclohexadiene-cis,cis-1,2-diol-1-carboxylate + NAD+ (R08100, EC 1.14.12.10). Catalysed by benzoate/toluate 1,2-dioxygenase subunit alpha: PADK2_12655; benzoate/toluate 1,2-dioxygenase subunit beta: PADK2_12660; benzoate/toluate 1,2-dioxygenase reductase component: PADK2_12665.
  3-Fluorobenzoate <=> 5-Fluorocyclohexadiene-cis,cis-1,2-diol-1-carboxylate. 3-Fluorobenzoate + NADH + H+ + Oxygen <=> 5-Fluorocyclohexadiene-cis,cis-1,2-diol-1-carboxylate + NAD+ (R08109, EC 1.14.12.10). Catalysed by benzoate/toluate 1,2-dioxygenase subunit alpha: PADK2_12655; benzoate/toluate 1,2-dioxygenase subunit beta: PADK2_12660; benzoate/toluate 1,2-dioxygenase reductase component: PADK2_12665.
  5-Fluorocyclohexadiene-cis,cis-1,2-diol-1-carboxylate <=> 4-Fluorocatechol. 5-Fluorocyclohexadiene-cis,cis-1,2-diol-1-carboxylate + NAD+ <=> 4-Fluorocatechol + NADH + CO2 + H+ (R08112, EC 1.3.1.25). Catalysed by dihydroxycyclohexadiene carboxylate dehydrogenase: benD.
  4-Fluorocatechol <=> 3-Fluoro-cis,cis-muconate. 4-Fluorocatechol + Oxygen <=> 3-Fluoro-cis,cis-muconate (R08115, EC 1.13.11.1). Catalysed by catechol 1,2-dioxygenase: PADK2_12710.
  3-Fluoro-cis,cis-muconate <=> 4-Fluoromuconolactone (R08116, EC 5.5.1.1). Catalysed by muconate cycloisomerase: PADK2_12700.
  4-Fluorobenzoate <=> 4-Fluorocyclohexadiene-cis,cis-1,2-diol-1-carboxylate. 4-Fluorobenzoate + NADH + H+ + Oxygen <=> 4-Fluorocyclohexadiene-cis,cis-1,2-diol-1-carboxylate + NAD+ (R08110, EC 1.14.12.10). Catalysed by benzoate/toluate 1,2-dioxygenase subunit alpha: PADK2_12655; benzoate/toluate 1,2-dioxygenase subunit beta: PADK2_12660; benzoate/toluate 1,2-dioxygenase reductase component: PADK2_12665.
  4-Fluorocyclohexadiene-cis,cis-1,2-diol-1-carboxylate <=> 4-Fluorocatechol. 4-Fluorocyclohexadiene-cis,cis-1,2-diol-1-carboxylate + NAD+ <=> 4-Fluorocatechol + NADH + CO2 + H+ (R08113, EC 1.3.1.25). Catalysed by dihydroxycyclohexadiene carboxylate dehydrogenase: benD.
  FADH2 <=> FAD. FADH2 + NAD+ <=> FAD + NADH + H+ (R09748, EC 1.5.1.36). Catalysed by flavin reductase (NADH): PADK2_03865.
  Reduced riboflavin <=> Riboflavin. Reduced riboflavin + NAD+ <=> Riboflavin + NADH + H+ (R09750, EC 1.5.1.36). Catalysed by flavin reductase (NADH): PADK2_03865.
  Linamarin <=> Acetone cyanohydrin. Linamarin + H2O <=> Acetone cyanohydrin + beta-D-Glucose (R10040, EC 3.2.1.21). Catalysed by beta-glucosidase: PADK2_17065.
  (S)-2-Aminobutanoate <=> 2-Oxobutanoate. (S)-2-Aminobutanoate + 2-Oxoglutarate <=> 2-Oxobutanoate + L-Glutamate (R10991, EC 2.6.1.42). Catalysed by branched-chain amino acid aminotransferase: PADK2_26560.
  (S)-2-Aminobutanoate <=> gamma-L-Glutamyl-L-2-aminobutyrate. ATP + L-Glutamate + (S)-2-Aminobutanoate <=> ADP + Orthophosphate + gamma-L-Glutamyl-L-2-aminobutyrate (R10993, EC 6.3.2.2). Catalysed by glutamate---cysteine ligase: PADK2_27535.
  gamma-L-Glutamyl-L-2-aminobutyrate <=> Ophthalmate. ATP + gamma-L-Glutamyl-L-2-aminobutyrate + Glycine <=> ADP + Orthophosphate + Ophthalmate (R10994, EC 6.3.2.3). Catalysed by glutathione synthase: PADK2_02050.
  Acyl-[acyl-carrier protein] <=> Acyl phosphate. Acyl-[acyl-carrier protein] + Orthophosphate <=> Acyl phosphate + Acyl-carrier protein (R12240, EC 2.3.1.274). Catalysed by phosphate acyltransferase: PADK2_09510.
  Daidzin <=> Daidzein. Daidzin + H2O <=> Daidzein + beta-D-Glucose (R13051, EC 3.2.1.21). Catalysed by beta-glucosidase: PADK2_17065.
  Acyl-[acyl-carrier protein] + Malonyl-[acyl-carrier protein] <=> 3-Oxoacyl-[acyl-carrier protein] + CO2 + Acyl-carrier protein (R02768, EC 2.3.1.179, 2.3.1.41). Catalysed by 3-oxoacyl-[acyl-carrier-protein] synthase I: PADK2_00510, PADK2_17665; 3-oxoacyl-[acyl-carrier-protein] synthase II: PADK2_09530, PADK2_18795.

[Other genes on the map]
  PADK2_16375: cbb3-type cytochrome c oxidase subunit I [K00404; EC 7.1.1.9]
  PADK2_17925: cbb3-type cytochrome c oxidase subunit I [K00404; EC 7.1.1.9]
  PADK2_17945: cbb3-type cytochrome c oxidase subunit I [K00404; EC 7.1.1.9]
  PADK2_17930: cbb3-type cytochrome c oxidase subunit II [K00405]
  PADK2_17950: cbb3-type cytochrome c oxidase subunit II [K00405]
  PADK2_17940: putative cytochrome c [K00406]
  PADK2_17960: putative cytochrome c [K00406]
  PADK2_17935: putative cytochrome c oxidase subunit [K00407]
  PADK2_17955: putative cytochrome c oxidase subunit [K00407]
  PADK2_23085: ubiquinol-cytochrome c reductase, iron-sulfur subunit [K00411; EC 7.1.1.8]
  PADK2_23080: putative cytochrome b [K00412]
  PADK2_23075: putative cytochrome c1 precursor [K00413]
  PADK2_01420: delta-9 fatty acid desaturase, DesA [K00507; EC 1.14.19.1]
  PADK2_29520: F0F1 ATP synthase subunit alpha [K02111; EC 7.1.2.2, 7.2.2.1]
  PADK2_29510: F0F1 ATP synthase subunit beta [K02112; EC 7.1.2.2, 7.2.2.1]
  PADK2_29525: F0F1 ATP synthase subunit delta [K02113]
  atpC (PADK2_29505): F0F1 ATP synthase subunit epsilon [K02114]
  PADK2_29515: F0F1 ATP synthase subunit gamma [K02115]
  PADK2_00545: cytochrome c oxidase, subunit I [K02274; EC 7.1.1.9]
  PADK2_00540: cytochrome c oxidase, subunit II [K02275; EC 7.1.1.9]
  PADK2_00555: cytochrome c oxidase, subunit III [K02276; EC 7.1.1.9]
  PADK2_19045: cytochrome o ubiquinol oxidase subunit III [K02299]
  PADK2_19040: cytochrome o ubiquinol oxidase subunit IV [K02300]
  PADK2_26550: lipopolysaccharide heptosyltransferase I [K02841; EC 2.4.99.23]
  PADK2_26555: ADP-heptose:LPS heptosyltransferase II [K02843; EC 2.4.99.24]
  PADK2_26545: UDP-glucose:(heptosyl) LPS alpha 1,3-glucosyltransferase WaaG [K02844; EC 2.4.1.-]
  PADK2_26490: hypothetical protein [K02847; EC 2.4.99.26]
  PADK2_26540: lipopolysaccharide core heptose(I) kinase RfaP [K02848; EC 2.7.1.235]
  PADK2_13915: penicillin-binding protein 3A [K03587; EC 3.4.16.4]
  PADK2_23020: penicillin-binding protein 3 [K03587; EC 3.4.16.4]
  mtgA (PADK2_01900): monofunctional biosynthetic peptidoglycan transglycosylase [K03814; EC 2.4.99.28]
  PADK2_26010: vanillate O-demethylase oxygenase subunit [K03862; EC 1.14.13.82]
  PADK2_26015: vanillate O-demethylase oxidoreductase [K03863]
  PADK2_11195: hypothetical protein [K03885; EC 1.6.5.9]
  PADK2_23640: NADH dehydrogenase [K03885; EC 1.6.5.9]
  PADK2_24965: penicillin-binding protein 1B [K05365; EC 2.4.99.28, 3.4.16.4]
  PADK2_26720: penicillin-binding protein 1A [K05366; EC 2.4.99.28, 3.4.16.4]
  PADK2_04310: penicillin-binding protein 2 [K05515; EC 3.4.16.4]
  PADK2_04330: D-alanyl-D-alanine carboxypeptidase [K07258; EC 3.4.16.4]
  PADK2_09110: D-alanyl-D-alanine carboxypeptidase/D-alanyl-D-alanine-endopeptidase [K07259; EC 3.4.16.4, 3.4.21.-]
  PADK2_02605: cytochrome c-551 precursor [K08738]
  PADK2_13335: L-ornithine N5-oxygenase [K10531; EC 1.14.13.195, 1.14.13.196]
  PADK2_11725: putative FAD-dependent monooxygenase [K17940; EC 1.14.13.182]
  PADK2_20755: beta-keto-acyl-acyl-carrier-like protein synthase [K18001; EC 2.3.1.230]
  PADK2_20750: beta-keto-acyl-acyl-carrier-like protein synthase [K18002; EC 2.3.1.230]
  PADK2_20745: 3-oxoacyl-(acyl carrier protein) synthase III [K18003; EC 2.3.1.262]
  PADK2_20740: Quinolone signal response protein [K20257; EC 3.1.2.32]
  PADK2_28195: phosphorylcholine phosphatase [K21830; EC 3.1.3.75]
  PADK2_25930: hypothetical protein [K22769; EC 1.14.19.-]
  PADK2_25935: putative oxidoreductase [K22770]
  PADK2_04770: Putative lipid carrier protein [K24843]
  PADK2_01585: putative fumarylacetoacetate hydrolase family protein [K29029; EC 5.3.2.2]
  PADK2_13355: L-lactate dehydrogenase [K29125; EC 1.1.5.15]
  lldD (PADK2_25325): L-lactate dehydrogenase [K29125; EC 1.1.5.15]

[Modules complete in this genome]
  Valine/isoleucine biosynthesis, pyruvate => valine / 2-oxobutanoate => isoleucine (M00019)
  Serine biosynthesis, glycerate-3P => serine (M00020)
  Cysteine biosynthesis, serine => cysteine (M00021)
  Shikimate pathway, phosphoenolpyruvate + erythrose-4P => chorismate (M00022)
  Tryptophan biosynthesis, chorismate => tryptophan (M00023)
  Phenylalanine biosynthesis, chorismate => phenylpyruvate => phenylalanine (M00024)
  Riboflavin biosynthesis, plants and bacteria, GTP => riboflavin/FMN/FAD (M00125)
  Tetrahydrofolate biosynthesis, GTP => THF (M00126)
  Histidine biosynthesis, PRPP => histidine (M00026)
  Ornithine biosynthesis, glutamate => ornithine (M00028)
  Pyrimidine degradation, uracil => beta-alanine, thymine => 3-aminoisobutanoate (M00046)
  De novo purine biosynthesis, PRPP + glutamine => IMP (M00048)
  Adenine ribonucleotide biosynthesis, IMP => ADP,ATP (M00049)
  Guanine ribonucleotide biosynthesis, IMP => GDP,GTP (M00050)
  Pyrimidine ribonucleotide biosynthesis, UMP => UDP/UTP,CDP/CTP (M00052)
  Cytochrome c oxidase, cbb3-type (M00156)
  Deoxyribonucleotide biosynthesis, ADP/GDP/CDP/UDP => dATP/dGTP/dCTP/dUTP (M00053)
  Methionine salvage pathway (M00034)
  Leucine degradation, leucine => acetoacetate + acetyl-CoA (M00036)
  Tyrosine biosynthesis, chorismate => arogenate => tyrosine (M00040)
  beta-Oxidation, acyl-CoA synthesis (M00086)
  GABA biosynthesis, eukaryotes, putrescine => GABA (M00135)
  CMP-KDO biosynthesis, ribulose-5P => CMP-KDO (M00063)
  ADP-LDmanHep biosynthesis, sedoheptulose-7P => ADP-LDmanHep (M00064)
  Cysteine biosynthesis, homocysteine + serine => cysteine (M00338)
  Tyrosine degradation, tyrosine => homogentisate (M00044)
  Histidine degradation, histidine => N-formiminoglutamate => glutamate (M00045)
  NADH:quinone oxidoreductase, prokaryotes (M00144)
  Succinate dehydrogenase, prokaryotes (M00149)
  Citrate cycle, first carbon oxidation, oxaloacetate => 2-oxoglutarate (M00010)
  Citrate cycle, second carbon oxidation, 2-oxoglutarate => oxaloacetate (M00011)
  Glycolysis, core module involving three-carbon compounds (M00002)
  PRPP biosynthesis, ribose-5P => PRPP (M00005)
  NAD biosynthesis, aspartate => quinolinate => NAD (M00115)
  Ubiquinone biosynthesis, prokaryotes, chorismate (+ polyprenyl-PP) => ubiquinol (M00117)
  Glutathione biosynthesis, glutamate => glutathione (M00118)
  Pantothenate biosynthesis, valine/L-aspartate => pantothenate (M00119)
  Pentose phosphate pathway, non-oxidative phase, fructose-6P => ribose-5P (M00007)
  Entner-Doudoroff pathway, glucose-6P => glyceraldehyde-3P + pyruvate (M00008)
  Citrate cycle (TCA cycle, Krebs cycle) (M00009)
  Proline biosynthesis, glutamate => proline (M00015)
  Lysine biosynthesis, succinyl-DAP pathway, aspartate => lysine (M00016)
  Threonine biosynthesis, aspartate => homoserine => threonine (M00018)
  Coenzyme A biosynthesis, pantothenate => CoA (M00120)
  Heme biosynthesis, plants and bacteria, glutamate => heme (M00121)
  Cobalamin biosynthesis, cobyrinate a,c-diamide => cobalamin (M00122)
  Biotin biosynthesis, pimeloyl-ACP/CoA => biotin (M00123)
  Pyridoxal phosphate biosynthesis, erythrose-4P => pyridoxal-P (M00124)
  Assimilatory sulfate reduction, sulfate => H2S (M00176)
  Denitrification, nitrate => nitrogen (M00529)
  Cytochrome bc1 complex respiratory unit (M00151)
  Cytochrome c oxidase, prokaryotes (M00155)
  UDP-Glc biosynthesis, Glc => UDP-Glc (M00549)
  Betaine biosynthesis, choline => betaine (M00555)
  Glycine cleavage system (M00621)
  Und-P-alpha-L-Ara4N biosynthesis, UDP-Glc => UDP-L-Ara4FN => Und-P-alpha-L-Ara4N (M00761)
  Cytochrome o ubiquinol oxidase (M00417)
  Assimilatory nitrate reduction, nitrate => ammonia (M00531)
  Benzoate degradation, benzoate => catechol / methylbenzoate => methylcatechol (M00551)
  Anthranilate degradation, anthranilate => catechol (M00637)
  Catechol ortho-cleavage, catechol => 3-oxoadipate (M00568)
  Isoleucine biosynthesis, threonine => 2-oxobutanoate => isoleucine (M00570)
  Pimeloyl-ACP biosynthesis, BioC-BioH pathway, malonyl-ACP => pimeloyl-ACP (M00572)
  F-type ATPase, prokaryotes and chloroplasts (M00157)
  Phosphate acetyltransferase-acetate kinase pathway, acetyl-CoA => acetate (M00579)
  Leucine biosynthesis, 2-oxoisovalerate => 2-oxoisocaproate (M00432)
  Fatty acid biosynthesis, initiation (M00082)
  Fatty acid biosynthesis, elongation (M00083)
  Pyruvate oxidation, pyruvate => acetyl-CoA (M00307)
  beta-Oxidation (M00087)
  Phosphatidylethanolamine (PE) biosynthesis, PA => PS => PE (M00093)
  Arginine biosynthesis, ornithine => arginine (M00844)
  Siroheme biosynthesis, glutamyl-tRNA => siroheme (M00846)
  dTDP-L-Rha biosynthesis, Glc-1P => dTDP-L-Rha (M00793)
  Pyocyanine biosynthesis, chorismate => pyocyanine (M00835)
  Arginine succinyltransferase pathway, arginine => glutamate (M00879)
  Lipoic acid biosynthesis, plants and bacteria, octanoyl-ACP => dihydrolipoyl-E2/H (M00881)
  Pyrimidine deoxyribonucleotide biosynthesis, UDP => dTTP (M00938)
  Betaine degradation, bacteria, betaine => pyruvate (M00975)
  D-Arginine racemization, D-arginine => L-arginine (M00947)
  Hydroxyproline degradation, trans-4-hydroxy-L-proline => 2-oxoglutarate (M00948)
  Proline degradation, proline => glutamate (M00970)
  UDP-GlcNAc biosynthesis, prokaryotes, Fru-6P => UDP-GlcNAc (M00909)
  Ubiquinone biosynthesis, O2-independent, prokaryotes, chorismate (+ polyprenyl-PP) => ubiquinol (M00989)
  UDP-MurNAc biosynthesis, Fru-6P => UDP-MurNAc (M00995)
  PQS (Pseudomonas quinolone signal) biosynthesis, anthranilate (+ octanoyl-CoA) => HHQ => PQS (M01065)
  PreQ1 biosynthesis, GTP => 7-Aminomethyl-7-deazaguanine (M00988)
  UDP-ManNAcA biosynthesis, UDP-GlcNAc => UDP-ManNAcA (M01014)
  UDP-MurNAc biosynthesis, anhMurNAc => UDP-MurNAc (M00996)
  Methylcitrate cycle (M00982)
  GDP-Man biosynthesis, Fru-6P => GDP-Man (M01000)
  GDP-D-Rha biosynthesis, GDP-Man => GDP-D-Rha (M01018)

[Related pathways]
  Glycolysis / Gluconeogenesis; Citrate cycle (TCA cycle); Pentose phosphate pathway; Pentose and glucuronate interconversions; Fructose and mannose metabolism; Galactose metabolism; Ascorbate and aldarate metabolism; Fatty acid biosynthesis; Fatty acid degradation; Ubiquinone and other terpenoid-quinone biosynthesis; Oxidative phosphorylation; Arginine biosynthesis; Purine metabolism; Pyrimidine metabolism; Alanine, aspartate and glutamate metabolism; Glycine, serine and threonine metabolism; Monobactam biosynthesis; Cysteine and methionine metabolism; Valine, leucine and isoleucine degradation; Valine, leucine and isoleucine biosynthesis; Lysine biosynthesis; Lysine degradation; Arginine and proline metabolism; Carbapenem biosynthesis; Histidine metabolism; Tyrosine metabolism; Phenylalanine metabolism; Chlorocyclohexane and chlorobenzene degradation; Benzoate degradation; Fluorobenzoate degradation; Tryptophan metabolism; Phenylalanine, tyrosine and tryptophan biosynthesis; Novobiocin biosynthesis; Phenazine biosynthesis; beta-Alanine metabolism; Taurine and hypotaurine metabolism; Phosphonate and phosphinate metabolism; Selenocompound metabolism; Cyanoamino acid metabolism; D-Amino acid metabolism; Glutathione metabolism; Starch and sucrose metabolism; Amino sugar and nucleotide sugar metabolism; Streptomycin biosynthesis; Polyketide sugar unit biosynthesis; Acarbose and validamycin biosynthesis; Lipopolysaccharide biosynthesis; O-Antigen nucleotide sugar biosynthesis; Exopolysaccharide biosynthesis; Peptidoglycan biosynthesis; Teichoic acid biosynthesis; Glycerolipid metabolism; Inositol phosphate metabolism; Glycerophospholipid metabolism; Ether lipid metabolism; alpha-Linolenic acid metabolism; Sphingolipid metabolism; Pyruvate metabolism; Xylene degradation; Toluene degradation; Chloroalkane and chloroalkene degradation; Naphthalene degradation; Aminobenzoate degradation; Glyoxylate and dicarboxylate metabolism; Nitrotoluene degradation; Propanoate metabolism; Styrene degradation; Butanoate metabolism; C5-Branched dibasic acid metabolism; One carbon pool by folate; Methane metabolism; Carbon fixation by Calvin cycle; Other carbon fixation pathways; Thiamine metabolism; Riboflavin metabolism; Vitamin B6 metabolism; Nicotinate and nicotinamide metabolism; Pantothenate and CoA biosynthesis; Biotin metabolism; Lipoic acid metabolism; Folate biosynthesis; Atrazine degradation; Porphyrin metabolism; Terpenoid backbone biosynthesis; Limonene degradation; Pinene, camphor and geraniol degradation; Nitrogen metabolism; Sulfur metabolism; Caprolactam degradation; Degradation of flavonoids; Biosynthesis of various other secondary metabolites; Biosynthesis of various plant secondary metabolites; Biosynthesis of unsaturated fatty acids; Biosynthesis of siderophore group nonribosomal peptides
